KBase model GCF_000017245.1: Amino sugar and nucleotide sugar metabolism
Organism: Actinobacillus succinogenes 130Z
8 reactions and 7 genes.
The model file names no subsystems; reactions are grouped by the subsystem or pathway that their identifiers have in BiGG, VMH, KEGG or MetaCyc, so a group may be only a fragment of its pathway.

1. N-Acetyl-D-glucosamine-6-phosphate amidohydrolase, EC 3.5.1.25
   H2O + N-Acetyl-D-glucosamine 6-phosphate <=> Acetate + D-Glucosamine phosphate  (cytosol)
   Genes: ASUC_RS05800

2. D-Glucosamine 1-phosphate 1,6-phosphomutase, EC 5.4.2.10
   D-Glucosamine1-phosphate <=> D-Glucosamine phosphate  (cytosol)
   Genes: ASUC_RS07415

3. UDP-N-acetylmuramate:NADP+ oxidoreductase, EC 1.1.1.158, 1.3.1.98
   NADP + UDP-MurNAc <=> NADPH + H+ + UDP-N-acetylglucosamine enolpyruvate  (cytosol)
   Genes: ASUC_RS02335

4. Phosphoenolpyruvate:UDP-N-acetyl-D-glucosamine 1-carboxyvinyl-transferase, EC 2.5.1.7
   UDP-N-acetylglucosamine + Phosphoenolpyruvate <=> Phosphate + UDP-N-acetylglucosamine enolpyruvate  (cytosol)
   Genes: ASUC_RS04100

5. chitobiose N-acetylglucosaminohydrolase, EC 3.2.1.52
   H2O + Chitobiose => 2 N-Acetyl-D-glucosamine  (cytosol)
   Genes: ASUC_RS04460

6. Acetyl-CoA:D-glucosamine-1-phosphate N-acetyltransferase, EC 2.3.1.157
   Acetyl-CoA + D-Glucosamine1-phosphate => CoA + H+ + N-Acetyl-D-glucosamine1-phosphate  (cytosol)
   Genes: ASUC_RS02845

7. UTP:N-acetyl-alpha-D-glucosamine-1-phosphate uridylyltransferase, EC 2.7.7.23
   UTP + N-Acetyl-D-glucosamine1-phosphate <=> PPi + UDP-N-acetylglucosamine  (cytosol)
   Genes: ASUC_RS02845

8. UDP-N-acetyl-D-glucosamine 4-epimerase, EC 5.1.3.2, 5.1.3.7
   UDP-N-acetylglucosamine <=> UDP-N-acetyl-D-galactosamine  (cytosol)
   Genes: ASUC_RS09410

Genes: ASUC_RS09410, ASUC_RS05800, ASUC_RS02335, ASUC_RS04100, ASUC_RS04460, ASUC_RS02845, ASUC_RS07415